A KEGG organism pathway
Organism: Lacticaseibacillus rhamnosus LOCK908 (Prokaryotes > Bacteria > Bacilli > Lacticaseibacillus)
The steps and any description are KEGG's general ones. This genome's genes are matched to them by orthology.

Genes
* LOCK908_1551: Endonuclease III [K10773; EC 3.2.2.-, 4.2.99.18]
* LOCK908_1034: Uracil-DNA glycosylase [K03648; EC 3.2.2.27]
* LOCK908_0660: A/G-specific adenine glycosylase [K03575; EC 3.2.2.31]
* LOCK908_1612: DNA-3-methyladenine glycosylase II [K03652; EC 3.2.2.21]
* LOCK908_1793: Formamidopyrimidine-DNA glycosylase [K10563; EC 3.2.2.23, 4.2.99.18]
* LOCK908_2268: DNA-3-methyladenine glycosylase [K01246; EC 3.2.2.20]
* LOCK908_0521: DNA-3-methyladenine glycosylase [K01246; EC 3.2.2.20]
* LOCK908_1040: Exodeoxyribonuclease III [K01142; EC 3.1.11.2]
* LOCK908_1595: Endonuclease IV [K01151; EC 3.1.21.2]
* LOCK908_1794: DNA polymerase I [K02335; EC 2.7.7.7]
* LOCK908_1635: Single-stranded-DNA-specific exonuclease RecJ [K07462; EC 3.1.-.-]
* LOCK908_1113: DNA ligase [K01972; EC 6.5.1.2]

This pathway is Base excision repair - Lacticaseibacillus rhamnosus LOCK908.
KEGG pathway lrc03410
Class: Genetic Information Processing > Replication and repair
